One subsystem of Lactobacillus rhamnosus L31 (Tjmoutinho/Lactobacillus), a genome-scale metabolic model of Lacticaseibacillus rhamnosus: 10 reactions and 9 genes.
The model file names no subsystems; reactions are grouped by the subsystem or pathway that their identifiers have in BiGG, VMH, KEGG or MetaCyc, so a group may be only a fragment of its pathway.

- H2O + Glycerophosphocholine -> H+ + Glycerol-3-phosphate + Choline in the cytosol. sn-Glycero-3-phosphocholine glycerophosphohydrolase (EC 3.1.4.2, 3.1.4.46), encoded by 1390386_._3_._peg_._1930 or 1390386_._3_._peg_._2826 or 1390386_._3_._peg_._938.
- NADP + Glycerol-3-phosphate <-> NADPH + H+ + Glycerone-phosphate in the cytosol. sn-Glycerol-3-phosphate:NADP+ 2-oxidoreductase (EC 1.1.1.94), encoded by 1390386_._3_._peg_._136 or 1390386_._3_._peg_._136.
- NAD + Glycerol-3-phosphate <-> NADH + H+ + Glycerone-phosphate in the cytosol. sn-Glycerol-3-phosphate:NAD+ 2-oxidoreductase (EC 1.1.1.8, 1.1.1.94), encoded by 1390386_._3_._peg_._136 or 1390386_._3_._peg_._136.
- Glycerone-phosphate + Acyl-CoA <-> CoA + Acylglycerone phosphate in the cytosol. Acyl-CoA:glycerone-phosphate O-acyltransferase (EC 2.3.1.42), encoded by 1390386_._3_._peg_._2616.
- FAD + H+ + Glycerol-3-phosphate <-> Glycerone-phosphate + FADH2 in the cytosol. sn-Glycerol-3-phosphate:(acceptor) 2-oxidoreductase (EC 1.1.5.3, 1.1.99.5), encoded by 1390386_._3_._peg_._2681.
- H2O + Glycerophosphoethanolamine <-> H+ + Glycerol-3-phosphate + Aminoethanol in the cytosol. sn-Glycero-3-phosphoethanolamine glycerophosphohydrolase (EC 3.1.4.2, 3.1.4.46), encoded by 1390386_._3_._peg_._1930 or 1390386_._3_._peg_._2826 or 1390386_._3_._peg_._938.
- CTP + Glycerol-3-phosphate -> PPi + CDPglycerol in the cytosol. CTP:sn-glycerol-3-phosphate cytidylyltransferase (EC 2.7.7.39), no gene assigned.
- Aminoethanol <-> NH3 + Acetaldehyde in the cytosol. ethanolamine ammonia-lyase (acetaldehyde-forming) (EC 4.3.1.7), encoded by 1390386_._3_._peg_._326.
- ATP + Choline <-> ADP + H+ + Phosphocholine in the cytosol. ATP:choline phosphotransferase (EC 2.7.1.32), encoded by 1390386_._3_._peg_._691.
- CTP + Phosphoethanolamine <-> PPi + CDPethanolamine in the cytosol. CTP:ethanolamine-phosphate cytidylyltransferase (EC 2.7.7.14), encoded by 1390386_._3_._peg_._885.

Subsystem: Glycerophospholipid metabolism